Path2Models BMID000000142838: Pentose phosphate pathway
Organism: Neisseria meningitidis serogroup A (strain WUE 2594)
19 reactions and 16 genes.
The model assigns no subsystems; reactions are grouped by the KEGG pathway of their KEGG reaction, so a group may be only a fragment of its pathway. Arrows are two-way because the pipeline did not curate directions.

1. D-fructose-1,6-bisphosphate D-glyceraldehyde-3-phosphate-lyase (glycerone-phosphate-forming), EC 4.1.2.13
   D-fructofuranose 1,6-bisphosphate(4-) <=> D-glyceraldehyde 3-phosphate + glycerone phosphate  (intracellular)
   Genes: NMAA_0281
   KEGG R01068, R01070

2. 2-dehydro-3-deoxy-D-gluconate-6-phosphate D-glyceraldehyde-3-phosphate-lyase, EC 4.1.2.-, 4.1.2.14
   pyruvate + D-glyceraldehyde 3-phosphate <=> 2-dehydro-3-deoxy-6-phosphonato-D-gluconate(3-)  (intracellular)
   Genes: NMAA_1120
   KEGG R05605

3. 6-Phospho-D-gluconate hydro-lyase(2-dehydro-3-deoxy-6-phospho-D-gluconate-forming), EC 4.2.1.12
   H2O + 2-dehydro-3-deoxy-6-phosphonato-D-gluconate(3-) <=> 6-phosphonatooxy-D-gluconate  (intracellular)
   Genes: NMAA_1119
   KEGG R02036

4. 6-phospho-D-gluconate:NADP+ 2-oxidoreductase (decarboxylating), EC 1.1.1.-, 1.1.1.44
   CO(2) + D-ribulose 5-phosphate(2-) + NADPH <=> 6-phosphonatooxy-D-gluconate + NADP(+)  (intracellular)
   Genes: NMAA_0015
   KEGG R01528

5. 6-Phospho-D-glucono-1,5-lactone lactonohydrolase, EC 3.1.1.31
   H2O + 6-O-phosphono-D-glucono-1,5-lactone <=> H(+) + 6-phosphonatooxy-D-gluconate  (intracellular)
   Genes: NMAA_1117
   KEGG R02035

6. ATP:D-Gluconate 6-phosphotransferase, EC 2.7.1.12
   H(+) + 6-phosphonatooxy-D-gluconate + ADP <=> ATP + D-gluconate  (intracellular)
   Genes: NMAA_0128
   KEGG R01737

7. D-glucose-6-phosphate:NADP+ 1-oxidoreductase, EC 1.1.1.49
   H(+) + 6-O-phosphono-D-glucono-1,5-lactone + NADPH <=> NADP(+) + beta-D-glucose 6-phosphate(2-)  (intracellular)
   Genes: NMAA_1118
   KEGG R00835, R02736

8. alpha-D-Glucose 6-phosphate ketol-isomerase, EC 5.1.3.15, 5.3.1.9
   alpha-D-glucose 6-phosphate(2-) <=> beta-D-glucose 6-phosphate(2-)  (intracellular)
   Genes: NMAA_1114 or NMAA_1655
   KEGG R02739

9. Sedoheptulose-7-phosphate:D-glyceraldehyde-3-phosphate glycolaldehyde transferase, EC 2.2.1.1
   sedoheptulose 7-phosphate(2-) + D-glyceraldehyde 3-phosphate <=> D-xylulose 5-phosphate(2-) + D-ribose 5-phosphate  (intracellular)
   Genes: NMAA_1166
   KEGG R01641

10. ATP:D-ribose-5-phosphate diphosphotransferase, EC 2.7.6.1
   H(+) + AMP + 5-phosphoribosyl diphosphate <=> ATP + D-ribose 5-phosphate  (intracellular)
   Genes: NMAA_0700
   KEGG R01049

11. D-ribose-5-phosphate aldose-ketose-isomerase, EC 5.3.1.20, 5.3.1.6
   D-ribulose 5-phosphate(2-) <=> D-ribose 5-phosphate  (intracellular)
   Genes: NMAA_1205
   KEGG R01056

12. D-Ribose 1,5-phosphomutase, EC 5.4.2.2, 5.4.2.7
   alpha-D-ribose 1-phosphate(2-) <=> D-ribose 5-phosphate  (intracellular)
   Genes: NMAA_0620
   KEGG R01057

13. D-Ribulose-5-phosphate 3-epimerase, EC 5.1.3.1
   D-xylulose 5-phosphate(2-) <=> D-ribulose 5-phosphate(2-)  (intracellular)
   Genes: NMAA_0957
   KEGG R01529

14. D-Fructose 6-phosphate:D-glyceraldehyde-3-phosphate glycolaldehyde transferase, EC 2.2.1.1
   D-xylulose 5-phosphate(2-) + D-erythrose 4-phosphate(2-) <=> D-glyceraldehyde 3-phosphate + beta-D-fructofuranose 6-phosphate(2-)  (intracellular)
   Genes: NMAA_1166
   KEGG R01067, R01830

15. sedoheptulose-7-phosphate:D-glyceraldehyde-3-phosphate glyceronetransferase, EC 2.2.1.2
   D-erythrose 4-phosphate(2-) + beta-D-fructofuranose 6-phosphate(2-) <=> sedoheptulose 7-phosphate(2-) + D-glyceraldehyde 3-phosphate  (intracellular)
   Genes: NMAA_1578
   KEGG R01827, R08575

16. D-Fructose-1,6-bisphosphate 1-phosphohydrolase, EC 3.1.3.11
   H2O + D-fructofuranose 1,6-bisphosphate(4-) <=> beta-D-fructofuranose 6-phosphate(2-) + phosphate  (intracellular)
   Genes: NMAA_0826
   KEGG R00762, R04780

17. alpha-D-Glucose 6-phosphate ketol-isomerase, EC 5.3.1.9
   beta-D-fructofuranose 6-phosphate(2-) <=> alpha-D-glucose 6-phosphate(2-)  (intracellular)
   Genes: NMAA_1114 or NMAA_1655
   KEGG R02740

18. ATP:D-fructose-6-phosphate 1-phosphotransferase, EC 2.7.1.11
   H(+) + D-fructofuranose 1,6-bisphosphate(4-) + ADP <=> ATP + beta-D-fructofuranose 6-phosphate(2-)  (intracellular)
   Genes: NMAA_0826
   KEGG R00756, R04779

19. ADP:D-fructose-6-phosphate 1-phosphotransferase, EC 2.7.1.146
   H(+) + AMP + D-fructofuranose 1,6-bisphosphate(4-) <=> ADP + beta-D-fructofuranose 6-phosphate(2-)  (intracellular)
   Genes: NMAA_0826
   KEGG R05805, R09084

Genes: NMAA_0281, NMAA_0826, NMAA_1114, NMAA_1655, NMAA_1120, NMAA_0700, NMAA_1166, NMAA_1205, NMAA_0957, NMAA_0015, NMAA_1117, NMAA_1118, NMAA_1119, NMAA_0128, NMAA_1578, NMAA_0620